One subsystem of 2015_04_14_model (marichards/methanococcus), a genome-scale metabolic model of an organism or community that the file does not name: 10 reactions and 12 genes.
The model file names no subsystems; reactions are grouped by the subsystem or pathway that their identifiers have in BiGG, VMH, KEGG or MetaCyc, so a group may be only a fragment of its pathway.

- 2-Oxoglutarate + L-histidinol-phosphate <-> L-Glutamate + imidazole_acetol-phosphate in the cytosol. 5-Amino-2-oxopentanoate:2-oxoglutarate aminotransferase (EC 2.6.1.9), encoded by mmp1216 and mmp1527.
- ATP + PRPP -> PPi + Phosphoribosyl-ATP in the cytosol. 1-(5-Phospho-D-ribosyl)-ATP:pyrophosphate phosphoribosyl-transferase (EC 2.4.2.17), encoded by mmp0947.
- H2O + Phosphoribosyl-ATP -> PPi + Phosphoribosyl-AMP in the cytosol. Phosphoribosyl-ATP pyrophosphohydrolase (EC 3.6.1.31), encoded by mmp0280 and mmp0051.
- H2O + Phosphoribosyl-AMP <-> phosphoribosylformiminoaicar-phosphate in the cytosol. 1-(5-phospho-D-ribosyl)-AMP 1,6-hydrolase (EC 3.5.4.19), encoded by mmp0280 and mmp0051.
- phosphoribosylformiminoaicar-phosphate <-> phosphoribulosylformimino-AICAR-phosphate in the cytosol. N-(5'-Phospho-D-ribosylformimino)-5-amino-1- (EC 5.3.1.16), encoded by mmp0417.
- L-Glutamine + phosphoribulosylformimino-AICAR-phosphate -> H + L-Glutamate + AICAR + D-erythro-imidazol-glycerol-phosphate in the cytosol. Imidazole-glycerol-3-phosphate synthase (EC 2.4.2.-, 4.1.3.-, 4.3.2.10), encoded by (mmp0256 or mmp1082) and (mmp1722 or mmp1083).
- D-erythro-imidazol-glycerol-phosphate -> H2O + imidazole_acetol-phosphate in the cytosol. D-erythro-1-(Imidazol-4-yl)glycerol 3-phosphate hydro-lyase (EC 4.2.1.19), encoded by mmp0548.
- H2O + L-histidinol-phosphate -> H + Phosphate + L-Histidinol in the cytosol. L-Histidinol-phosphate phosphohydrolase (EC 3.1.3.15), encoded by mmp0548.
- NAD + L-Histidinol <-> H + NADH + L-Histidinal in the cytosol. L-Histidinol:NAD+ oxidoreductase (EC 1.1.1.23), encoded by mmp0968.
- H2O + NAD + L-Histidinal -> 2 H + NADH + L-Histidine in the cytosol. L-Histidinal:NAD+ oxidoreductase (EC 1.1.1.23), encoded by mmp0968.

Genes: mmp0280, mmp0051, mmp0417, mmp1216, mmp1527, mmp0968, mmp0548, mmp0947, mmp0256, mmp1082, mmp1722, mmp1083

Subsystem: Histidine metabolism